Beta-alanine metabolism in uncultured Ruminococcus sp ERR1022393
Subsystem of AGORA2 uncultured Ruminococcus sp ERR1022393, a genome-scale metabolic model of uncultured Ruminococcus sp ERR1022393, version 2.01. It holds 3 reactions and 1 gene.

- 4-Aminobutanal + Water + Nicotinamide adenine dinucleotide -> 4-Aminobutanoate + 2 proton + Nicotinamide adenine dinucleotide - reduced in the cytosol. Aminobutyraldehyde Dehydrogenase (EC 1.2.1.-, 1.2.1.19, 1.2.1.3), encoded by uncultured_Ruminococcus_sp_ERR1022393.RAST.CDS.988. Rhea 19108; KEGG R02549; MetaNetX MNXR95191.
- 4-Aminobutanal + Water + Nicotinamide adenine dinucleotide phosphate <-> 4-Aminobutanoate + 2 proton + Nicotinamide adenine dinucleotide phosphate - reduced in the cytosol. 4-Aminobutyraldehyde:nad[c]+ oxidoreductase (EC 1.2.1.3), encoded by uncultured_Ruminococcus_sp_ERR1022393.RAST.CDS.988. MetaNetX MNXR14923.
- beta-Aminopropion aldehyde + Water + Nicotinamide adenine dinucleotide -> beta-alanine + 2 proton + Nicotinamide adenine dinucleotide - reduced in the cytosol. Beta-Aminopropion Aldehyde:NAD+ Oxidoreductase, encoded by uncultured_Ruminococcus_sp_ERR1022393.RAST.CDS.988. MetaNetX MNXR95891.